One subsystem of blankName (saracardoso/Metabolic_Models), a genome-scale metabolic model of Homo sapiens: 455 reactions and 65 genes (part 1 of 3).

1. Transport into the Mitochondria (Carnitine)
   ocosatetraenoylcarnitine [cytosol] ⇌ ocosatetraenoylcarnitine [mitochondria]
   Genes: SLC25A20

2. Aldehyde Dehydrogenase (Pristanal, NAD)
   H2O + NAD+ + 2(S)-pristanal → 2 H+ + NADH + pristanic acid  (cytosol)
   Genes: ALDH3A2
   Evidence: PMID 11591435, 8528251

3. Fatty-Acid- Coenzyme A Ligase, EC 6.2.1.3
   ATP + CoA + pristanic acid → AMP + PPi + Pristanoyl Coenzyme A  (cytosol)
   Genes: SLC27A2
   Evidence: PMID 11591435

4. Transport into the Mitochondria (Carnitine)
   eicosanoylcarnitine [cytosol] ⇌ eicosanoylcarnitine [mitochondria]
   Genes: SLC25A20

5. C160 Transport into the Mitochondria
   L-palmitoylcarnitine [cytosol] ⇌ L-palmitoylcarnitine [mitochondria]
   Genes: SLC25A20
   Evidence: PMID 14598172

6. C161 Transport into the Mitochondria, EC 2.3.1.21
   palmitoleoyl-carnitine [cytosol] → palmitoleoyl-carnitine [mitochondria]
   Genes: SLC25A20 Closed in the default model.

7. C180 Transport into the Mitochondria
   stearoylcarnitine [cytosol] ⇌ stearoylcarnitine [mitochondria]
   Genes: SLC25A20
   Evidence: PMID 14598172

8. Arachidonic Acid Transport into the Mitochondria
   arachidonyl-carnitine [cytosol] → arachidonyl-carnitine [mitochondria]
   Genes: SLC25A20
   Evidence: PMID 14598172 Closed in the default model.

9. C226 Transport into the Mitochondria
   docosahexaenoylcarnitine [cytosol] ⇌ docosahexaenoylcarnitine [mitochondria]
   Evidence: PMID 14598172

10. Transport into the Mitochondria (Carnitine)
   (7Z,10Z,13Z,16Z,19Z)-docosapentaenoylcarnitine [cytosol] → (7Z,10Z,13Z,16Z,19Z)-docosapentaenoylcarnitine [mitochondria]
   Genes: SLC25A20 Closed in the default model.

11. Transport into the Mitochondria (Carnitine), EC 3.5.4.12
   (4Z,7Z,10Z,13Z,16Z)-docosapentaenoylcarnitine [cytosol] ⇌ (4Z,7Z,10Z,13Z,16Z)-docosapentaenoylcarnitine [mitochondria]
   Genes: SLC25A20

12. Transport into the Mitochondria (Carnitine)
   eicosatrienoylcarnitine [cytosol] ⇌ eicosatrienoylcarnitine [mitochondria]
   Genes: SLC25A20

13. Transport of 2, 6 Dimethylheptanoyl Carnitine, Mitochondrial, EC 2.5.1.1
   2,6-dimethylheptanoyl-carnitine [cytosol] → 2,6-dimethylheptanoyl-carnitine [mitochondria] Closed in the default model.

14. 4, 8 Dimethylnonanoyl Carnitine Transport, Mitochondrial, EC 2.3.1.21
   4,8-dimethylnonanoylcarnitine [cytosol] ⇌ 4,8-dimethylnonanoylcarnitine [mitochondria]
   Evidence: PMID 9299016, 9819701

15. Transport of 8Z,11Z,14Z,17Z-Eicosatetraenoylcarnitine, Mitochondrial
   (8Z,11Z,14Z,17Z)-eicosatetraenoylcarnitine [cytosol] ⇌ (8Z,11Z,14Z,17Z)-eicosatetraenoylcarnitine [mitochondria]
   Genes: SLC25A20

16. Fatty-Acid- Coenzyme A Ligase, EC 6.2.1.3
   ATP + CoA + elaidate ⇌ (2E)-octadecenoyl-CoA + AMP + PPi  (cytosol)
   Genes: ACSL1
   Evidence: PMID 15292367

17. Carnitine O-Palmitoyltransferase, EC 2.3.1.21
   (2E)-octadecenoyl-CoA + L-carnitine → (9E)-octadecenoylcarnitine + CoA  (cytosol)
   Genes: CPT1A or CPT1C or CPT1B Closed in the default model.

18. Transport of (9E)-Octadecenoylcarnitine, Mitochondrial, EC 2.3.1.21
   (9E)-octadecenoylcarnitine [cytosol] → (9E)-octadecenoylcarnitine [mitochondria]
   Genes: SLC25A20 Closed in the default model.

19. Carnitine Transferase, EC 2.6.1.1
   (9E)-octadecenoylcarnitine + CoA → (2E)-octadecenoyl-CoA + L-carnitine  (mitochondria)
   Genes: CPT2 Closed in the default model.

20. Beta Oxidation Fatty Acid, EC 4.2.1.74
   (2E)-octadecenoyl-CoA + 5 CoA + 4 FAD + 5 H2O + 5 NAD+ → 5 acetyl-CoA + 4 FADH2 + 5 H+ + 5 NADH + octanoyl-CoA  (mitochondria)
   Genes: ACADM or ACADS

21. Acetyl Coenzyme A C-Acyltransferase, EC 2.3.1.16
   CoA + 3-Oxo-Cis-8-Tetradecenoyl Coenzyme A ⇌ acetyl-CoA + Cis-6-Dodecenoyl Coenzyme A  (mitochondria)
   Genes: HADHA or HADHB or ACAA2
   Evidence: PMID 10407780, 7775433

22. Acyl Coenzyme A Oxidase, EC 1.3.3.6
   O2 + Cis-6-Dodecenoyl Coenzyme A → H2O2 + trans,cis-lauro-2,6-dienoyl-CoA  (mitochondria)
   Genes: ACOX1
   Evidence: PMID 11356164, 7775433

23. Beta Oxidation of Med/Long Chain Fatty Acid, EC 1.3.99.3
   3 CoA + 3 FAD + 3 H2O + 3 NAD+ + octanoyl-CoA → 4 acetyl-CoA + 3 FADH2 + 3 H+ + 3 NADH  (mitochondria)
   Genes: ACADM or ACADS
   Evidence: PMID 2565344, 3035565

24. Trans-Oct-2-Enoyl Coenzyme A Reductase, EC 1.3.1.38
   NADP+ + octanoyl-CoA ⇌ (2E)-octenoyl-CoA + H+ + NADPH  (mitochondria)
   Genes: PECR or MECR
   Evidence: PMID 12654921

25. Acyl-CoA Oxidase, EC 1.3.3.6
   octanoyl-CoA + ubiquinone → (2E)-octenoyl-CoA + ubiquinol  (mitochondria)
   Genes: ACOX3 or ACOX1
   Evidence: PMID 17603022, 1774065, 3597357, 6240978, 7876265 Closed in the default model.

26. Fatty Acid Beta Oxidation (C8->C6), Mitochondrial
   CoA + FAD + H2O + NAD+ + octanoyl-CoA → acetyl-CoA + FADH2 + H+ + hexanoyl-CoA + NADH  (mitochondria)
   Genes: ACADM and ECHS1 and HADH and ACAA2
   Evidence: PMID 20195903, 20490924, 17143551

27. Acyl-CoA Oxidase, EC 1.3.3.6
   hexanoyl-CoA + ubiquinone → (2E)-hexenoyl-CoA + ubiquinol  (mitochondria)
   Genes: ACOX3 or ACOX1
   Evidence: PMID 17603022, 1774065, 3597357, 6240978, 7876265 Closed in the default model.

28. Trans-Hex-2-Enoyl Coenzyme A Reductase, EC 1.3.1.38
   (2E)-hexenoyl-CoA + H+ + NADPH → hexanoyl-CoA + NADP+  (mitochondria)
   Genes: PECR or MECR
   Evidence: PMID 12654921 Closed in the default model.

29. Fatty Acid Beta Oxidation (C6->C4), Mitochondrial
   CoA + FAD + H2O + hexanoyl-CoA + NAD+ → acetyl-CoA + butyryl-CoA + FADH2 + H+ + NADH  (mitochondria)
   Genes: ACADM and ECHS1 and HADH and ACAA2
   Evidence: PMID 20195903, 20490924, 17143551

30. Fatty Acid Beta Oxidation (C4->C2), Mitochondrial
   butyryl-CoA + CoA + FAD + H2O + NAD+ → 2 acetyl-CoA + FADH2 + H+ + NADH  (mitochondria)
   Genes: ACADS and ECHS1 and HADH and ACAA2
   Evidence: PMID 20195903, 20490924, 17143551

31. Acyl-Coenzyme A Hydrolase, Mitochondrial
   H2O + hexanoyl-CoA → CoA + H+ + Hexanoate (N-C6:0)  (mitochondria) Closed in the default model.

32. Fatty Acid Beta Oxidation (C6:1->C4:0), Mitochondrial
   (2E)-hexenoyl-CoA + CoA + H2O + NAD+ → acetyl-CoA + butyryl-CoA + H+ + NADH  (mitochondria)
   Genes: ECHS1 and HADH and ACAA2
   Evidence: PMID 20195903, 20490924, 17143551

33. C161 Transport into the Mitochondria, EC 2.3.1.21
   CoA + hexadecenoylcarnitine(9) ⇌ (2E)-hexadecenoyl-CoA + L-carnitine  (mitochondria)
   Genes: CPT2

34. Beta Oxidation Fatty Acid, EC 4.2.1.74
   (2E)-hexadecenoyl-CoA + 4 CoA + 3 FAD + 4 H2O + 4 NAD+ → 4 acetyl-CoA + 3 FADH2 + 4 H+ + 4 NADH + octanoyl-CoA  (mitochondria)
   Genes: ACADM or ACADS

35. Transport of Octadecenoyl Coenzyme A into Mitochondrial Matrix, EC 2.3.1.21
   CoA + octadecenoylcarnitine(5) ⇌ L-carnitine + oleoyl-CoA  (mitochondria)
   Genes: CPT2
   Evidence: PMID 1528846, 1988962

36. Carnitine Transferase
   CoA + Alpha-Linolenyl Carnitine ⇌ L-carnitine + linolenoyl-CoA  (mitochondria)
   Genes: CPT2

37. Active Transport
   L-carnitine [mitochondria] + propanoyl-CoA [cytosol] ⇌ L-carnitine [cytosol] + propanoyl-CoA [mitochondria]
   Evidence: PMID 12133002, 4475632, 5810070

38. Carnitine O-Palmitoyltransferase, EC 2.3.1.21
   L-carnitine + (2E)-hexadecenoyl-CoA → CoA + hexadecenoylcarnitine(9)  (cytosol)
   Genes: CPT1A or CPT1C or CPT1B Closed in the default model.

39. C161 Transport into the Mitochondria, EC 2.3.1.21
   hexadecenoylcarnitine(9) [cytosol] ⇌ hexadecenoylcarnitine(9) [mitochondria]
   Genes: SLC25A20

40. Transport of Octadecenoyl Coenzyme A into Mitochondrial Matrix, EC 2.3.1.21
   L-carnitine + oleoyl-CoA → CoA + octadecenoylcarnitine(5)  (cytosol)
   Genes: CPT1A or CPT1C or CPT1B
   Evidence: PMID 1988962 Closed in the default model.

41. C181 Transport into the Mitochondria, EC 2.3.1.21
   octadecenoylcarnitine(5) [cytosol] ⇌ octadecenoylcarnitine(5) [mitochondria]
   Genes: SLC25A20
   Evidence: PMID 14598172

42. Carnitine Octadecenoyl Transferase
   CoA + octadecenoylcarnitine(5) → L-carnitine + oleoyl-CoA  (cytosol)
   Evidence: PMID 21749716 Closed in the default model.

43. Carnitine O-Palmitoyltransferase, EC 2.3.1.21
   L-carnitine + linolenoyl-CoA ⇌ CoA + Alpha-Linolenyl Carnitine  (cytosol)
   Genes: CPT1A or CPT1C or CPT1B

44. Transport into the Mitochondria (Carnitine)
   Alpha-Linolenyl Carnitine [cytosol] ⇌ Alpha-Linolenyl Carnitine [mitochondria]
   Genes: SLC25A20

45. Production of Decanoylcarnitine
   decanoyl-CoA + L-carnitine ⇌ CoA + Decanoyl Carnitine  (cytosol)
   Genes: CPT1A or CPT1C or CPT1B
   Evidence: PMID 18767270, 18075239

46. Transport of Decanoyl Carnitine into Extra Cellular Space
   Decanoyl Carnitine [cytosol] → Decanoyl Carnitine [extracellular]
   Evidence: PMID 19720082 Closed in the default model.

47. Production of Sebacoylcarnitine
   L-carnitine + Sebacoyl Coenzyme A → CoA + Sebacoyl Carnitine  (cytosol)
   Genes: CPT1A or CPT1C or CPT1B
   Evidence: PMID 20173117 Closed in the default model.

48. Transport of Sebacoyl Carnitine into Cytosol
   Sebacoyl Carnitine [peroxisome] ⇌ Sebacoyl Carnitine [cytosol]
   Genes: SLC25A20
   Evidence: PMID 18264800

49. Transport of Sebacoyl Carnitine into Extra Cellular Space
   Sebacoyl Carnitine [cytosol] → Sebacoyl Carnitine [extracellular]
   Evidence: PMID 6959231, 3119938 Closed in the default model.

50. Production of 3-Ohdecanoylcarnitinec
   L-carnitine + (S)-hydroxydecanoyl-CoA ⇌ CoA + 3-Hydroxydecanoylcarnitine  (cytosol)
   Genes: CPT1A or CPT1C or CPT1B
   Evidence: PMID 10657396, 15794660

51. Transport of 3-Hydroxydecanoyl Carnitine into Extra Cellular Space
   3-Hydroxydecanoylcarnitine [cytosol] → 3-Hydroxydecanoylcarnitine [extracellular]
   Evidence: PMID 19720082 Closed in the default model.

52. Production of Dodecanoylcarnitine
   lauroyl-CoA + L-carnitine → CoA + Lauroyl Carnitine  (cytosol)
   Genes: CPT1A or CPT1C or CPT1B
   Evidence: PMID 12828998, 9498103, 3955080 Closed in the default model.

53. Transport of Lauroyl Carnitine into Extra Cellular Space
   Lauroyl Carnitine [cytosol] → Lauroyl Carnitine [extracellular]
   Evidence: PMID 21463612, 12828998, 9498103, 20026021 Closed in the default model.

54. Production of 3-Ohdodecanoylcarnitinec
   L-carnitine + (S)-3-hydroxydodecanoyl-CoA ⇌ CoA + 3-Hydroxydodecanoylcarnitine  (cytosol)
   Genes: CPT1A or CPT1C or CPT1B
   Evidence: PMID 10657396, 15794660

55. Transport of 3-Hydroxydodecanoyl Carnitine into Extra Cellular Space
   3-Hydroxydodecanoylcarnitine [cytosol] → 3-Hydroxydodecanoylcarnitine [extracellular]
   Evidence: PMID 15535801 Closed in the default model.

56. Production of Myristoylcarnitine
   L-carnitine + myristoyl-CoA ⇌ CoA + tetradecanoylcarnitine  (cytosol)
   Genes: CPT1A or CPT1C or CPT1B
   Evidence: PMID 19137688, 15653102, 12403251

57. Production of 3-Hydroxytetradecenoyl Carnitine
   L-carnitine + 3-Hydroxy Tetradecenoyl-7 Coenzyme A ⇌ CoA + 3-Hydroxy Tetradecenoyl-7-Carnitine  (cytosol)
   Genes: CPT1A or CPT1C or CPT1B
   Evidence: PMID 21281499

58. Excretion of 3-Hydroxy Tetradecenoyl-7-Carnitine
   3-Hydroxy Tetradecenoyl-7-Carnitine [cytosol] → 3-Hydroxy Tetradecenoyl-7-Carnitine [extracellular]
   Evidence: PMID 21281499 Closed in the default model.

59. Production of Tetradecadienoylcarnitine
   L-carnitine + Tetradecadienoyl Coenzyme A → CoA + Tetradecadienoyl Carnitine  (cytosol)
   Genes: CPT1A or CPT1C or CPT1B
   Evidence: PMID 11433098 Closed in the default model.

60. Transport of Tetradecadienoyl Carnitine into Extra Cellular Space
   Tetradecadienoyl Carnitine [cytosol] → Tetradecadienoyl Carnitine [extracellular]
   Evidence: PMID 19720082 Closed in the default model.

61. Production of 3-Hydroxytetradeca Dienoyl Carnitine
   L-carnitine + 3-Hydroxy Trans5,8Tetradecadienoyl Coenzyme A ⇌ CoA + 3-Hydroxy Trans5,8Tetradecadienoyl Carnitine  (cytosol)
   Genes: CPT1A or CPT1C or CPT1B
   Evidence: PMID 21281499

62. Excretion of 3-Hydroxy Trans5,8Tetradecadienoyl Carnitine
   3-Hydroxy Trans5,8Tetradecadienoyl Carnitine [cytosol] → 3-Hydroxy Trans5,8Tetradecadienoyl Carnitine [extracellular]
   Evidence: PMID 21281499 Closed in the default model.

63. Production of 3-Hydroxytetradecanoylcarnitine
   L-carnitine + (S)-3-hydroxytetradecanoyl-CoA ⇌ CoA + 3-Hydroxy-Tetradecanoyl Carnitine  (cytosol)
   Genes: CPT1A or CPT1C or CPT1B
   Evidence: PMID 15896654

64. Transport of 3-Hydroxy-Tetradecanoyl Carnitine into Extra Cellular Space
   3-Hydroxy-Tetradecanoyl Carnitine [cytosol] → 3-Hydroxy-Tetradecanoyl Carnitine [extracellular]
   Evidence: PMID 20583174 Closed in the default model.

65. Production of 3-Hydroxyhexadecenoylcarnitine
   L-carnitine + 3-Hydroxyhexadecenoyl Coenzyme A ⇌ CoA + 3-Hydroxyhexadecenoylcarnitine  (cytosol)
   Genes: CPT1A or CPT1C or CPT1B
   Evidence: PMID 15794660

66. Transport of 3-Hydroxyhexadecenoyl Carnitine into Extra Cellular Space
   3-Hydroxyhexadecenoylcarnitine [cytosol] → 3-Hydroxyhexadecenoylcarnitine [extracellular]
   Evidence: PMID 19720082 Closed in the default model.

67. Production of 3-Hydroxy Hexadecadienoyl Carnitine
   L-carnitine + 3-Hydroxy Trans7,10-Hexadecadienoyl Coenzyme A ⇌ CoA + 3-Hydroxy Trans7,10-Hexadecadienoyl Carnitine  (cytosol)
   Genes: CPT1A or CPT1C or CPT1B
   Evidence: PMID 21281499

68. Excretion of 3-Hydroxy Trans7,10-Hexadecadienoyl Carnitine
   3-Hydroxy Trans7,10-Hexadecadienoyl Carnitine [cytosol] → 3-Hydroxy Trans7,10-Hexadecadienoyl Carnitine [extracellular]
   Evidence: PMID 21281499 Closed in the default model.

69. Production of Hexadecanedioylcarnitine
   L-carnitine + Hexadecanedioyl Coenzyme A ⇌ CoA + Hexadecanedioic Acid Mono-L-Carnitine Ester  (cytosol)
   Genes: CPT1A or CPT1C or CPT1B
   Evidence: PMID 20173117

70. Transport of Hexadecanedioic Acid Mono-L-Carnitine Ester into Extra Cellular Space
   Hexadecanedioic Acid Mono-L-Carnitine Ester [cytosol] → Hexadecanedioic Acid Mono-L-Carnitine Ester [extracellular]
   Evidence: PMID 2064600 Closed in the default model.

71. Production of 3-Hydroxyhexadecanoylcarnitinec
   L-carnitine + 3-Hydroxyhexadecanoyl Coenzyme A ⇌ CoA + 3-Hydroxyhexadecanoylcarnitine  (cytosol)
   Genes: CPT1A or CPT1C or CPT1B
   Evidence: PMID 15794660

72. Transport of 3-Hydroxyhexadecanoyl Carnitine into Extra Cellular Space
   3-Hydroxyhexadecanoylcarnitine [cytosol] → 3-Hydroxyhexadecanoylcarnitine [extracellular]
   Evidence: PMID 19720082 Closed in the default model.

73. Production of 3-Hydroxyoctadecadienoylcarnitine
   L-carnitine + 3-Hydroxyoctadecadienoyl Coenzyme A ⇌ CoA + 3-Hydroxyoctadecadienoylcarnitine  (cytosol)
   Genes: CPT1A or CPT1C or CPT1B
   Evidence: PMID 15794660

74. Transport of 3-Hydroxyoctadecadienoyl Carnitine into Extra Cellular Space
   3-Hydroxyoctadecadienoylcarnitine [cytosol] → 3-Hydroxyoctadecadienoylcarnitine [extracellular] Closed in the default model.

75. Production of 3-Hydroxyoctadecanoylcarnitine
   L-carnitine + (S)-3-Hydroxyoctadecanoyl Coenzyme A ⇌ CoA + 3-Hydroxyoctadecanoyl Carnitine  (cytosol)
   Genes: CPT1A or CPT1C or CPT1B
   Evidence: PMID 7977144

76. Transport of 3-Hydroxyoctadecanoyl Carnitine into Extra Cellular Space
   3-Hydroxyoctadecanoyl Carnitine [cytosol] → 3-Hydroxyoctadecanoyl Carnitine [extracellular]
   Evidence: PMID 19720082 Closed in the default model.

77. Production of 3-Hydroxybytyryl Carnitinec
   L-carnitine + (R)-3-hydroxybutanoyl-CoA ⇌ CoA + 3-Hydroxy Butyryl Carnitine  (cytosol)
   Genes: CPT1A or CPT1C or CPT1B
   Evidence: PMID 17442642

78. Transport of 3-Hydroxy Butyryl Carnitine into Extra Cellular Space
   3-Hydroxy Butyryl Carnitine [cytosol] → 3-Hydroxy Butyryl Carnitine [extracellular]
   Evidence: PMID 20157782, 17347912, 11489939 Closed in the default model.

79. Production of Isovalerylcarnitine
   L-carnitine + isovaleryl-CoA ⇌ CoA + Isovaleryl Carnitine  (cytosol)
   Genes: CPT1A or CPT1C or CPT1B
   Evidence: PMID 20807522, 20591710

80. Transport of Isovaleryl Carnitine into the Extra Cellular Space
   Isovaleryl Carnitine [cytosol] → Isovaleryl Carnitine [extracellular]
   Evidence: PMID 19720082 Closed in the default model.

81. Production of Tiglylcarnitine
   L-carnitine + tiglyl-CoA ⇌ CoA + Tiglyl Carnitine  (cytosol)
   Genes: CPT1A or CPT1C or CPT1B
   Evidence: PMID 8930414, 14518824

82. Transport of Tiglyl Carnitine into the Extra Cellular Fluid
   Tiglyl Carnitine [cytosol] → Tiglyl Carnitine [extracellular]
   Evidence: PMID 20157782 Closed in the default model.

83. Production of Hexanoylcarnitine
   hexanoyl-CoA + L-carnitine → CoA + Hexanoyl Carnitine  (cytosol)
   Genes: CPT1A or CPT1C or CPT1B
   Evidence: PMID 8214594, 8496747, 8491807 Closed in the default model.

84. Transport of Hexanoyl Carnitine into the Extra Cellular Fluid
   Hexanoyl Carnitine [cytosol] → Hexanoyl Carnitine [extracellular]
   Evidence: PMID 19720082 Closed in the default model.

85. Production of Adipoylcarnitine
   L-carnitine + Adipoyl Coenzyme A → CoA + Adipoyl Carnitine  (cytosol)
   Genes: CPT1A or CPT1C or CPT1B Closed in the default model.

86. Transport of Adipoyl Carnitine into Cytosol
   Adipoyl Carnitine [peroxisome] ⇌ Adipoyl Carnitine [cytosol]
   Genes: SLC25A20
   Evidence: PMID 18264800

87. Transport of Adipoyl Carnitine into the Extra Cellular Fluid
   Adipoyl Carnitine [cytosol] → Adipoyl Carnitine [extracellular]
   Evidence: PMID 19720082 Closed in the default model.

88. Production of Suberylcarnitine
   L-carnitine + Suberyl Coenzyme A → CoA + Suberyl Carnitine  (cytosol)
   Genes: CPT1A or CPT1C or CPT1B Closed in the default model.

89. Transport of Suberyl Carnitine into the Extra Cellular Space
   Suberyl Carnitine [cytosol] → Suberyl Carnitine [extracellular]
   Evidence: PMID 6959231 Closed in the default model.

90. Transport of Suberyl Carnitine into Cytosol
   Suberyl Carnitine [peroxisome] ⇌ Suberyl Carnitine [cytosol]
   Genes: SLC25A20
   Evidence: PMID 18264800

91. Formation of Dodecanedioyl Carnitine
   L-carnitine + Dodecanedioyl Coenzyme A → CoA + Dodecanedioyl Carnitine  (cytosol)
   Genes: CPT1A or CPT1C or CPT1B
   Evidence: PMID 16146704 Closed in the default model.

92. Excretion of Dodecanedioyl Carnitine
   Dodecanedioyl Carnitine [cytosol] → Dodecanedioyl Carnitine [extracellular]
   Evidence: PMID 16146704 Closed in the default model.

93. Transport of Dodecanedioyl Carnitine into Cytosol
   Dodecanedioyl Carnitine [peroxisome] ⇌ Dodecanedioyl Carnitine [cytosol]
   Genes: SLC25A20
   Evidence: PMID 18264800

94. Malonylcoa->Malonylcarnitine
   L-carnitine + malonyl-CoA ⇌ CoA + Malonyl Carnitine  (cytosol)
   Genes: CPT1A or CPT1C or CPT1B
   Evidence: PMID 12651823, 18192268

95. Transport of Malonyl Carnitine into Extra Cellular Space
   Malonyl Carnitine [cytosol] → Malonyl Carnitine [extracellular]
   Evidence: PMID 19720082 Closed in the default model.

96. Succ->C4Dcc
   L-carnitine + succinyl-CoA ⇌ CoA + Succinyl Carnitine  (cytosol)
   Genes: CPT1A or CPT1C or CPT1B
   Evidence: PMID 15060085

97. Transport of Succinyl Carnitine into Cytosol
   Succinyl Carnitine [peroxisome] ⇌ Succinyl Carnitine [cytosol]
   Genes: SLC25A20
   Evidence: PMID 18264800

98. Transport of Succinyl Carnitine into the Extra Cellular Space
   Succinyl Carnitine [cytosol] → Succinyl Carnitine [extracellular]
   Evidence: PMID 9266369 Closed in the default model.

99. Production of Glutaryl Carnitine
   H+ + L-carnitine + glutaryl-CoA ⇌ CoA + Glutaryl Carnitine  (cytosol)
   Genes: CPT1A or CPT1C or CPT1B
   Evidence: PMID 16602100

100. Transport of Glutaryl Carnitine into the Extra Cellular Fluid
   Glutaryl Carnitine [cytosol] → Glutaryl Carnitine [extracellular]
   Evidence: PMID 19720082 Closed in the default model.

101. (3-Hydroxyisovalerylcoa->3-Hydroxyisovalerylcarnitine)
   L-carnitine + 3-Hydroxyisovaleryl Coenzyme A ⇌ CoA + 3-Hydroxy-Isovaleryl Carnitine  (cytosol)
   Genes: CPT1A or CPT1C or CPT1B
   Evidence: PMID 8582058

102. Transport of 3-Hydroxy-Isovaleryl Carnitine into Extra Cellular Space
   3-Hydroxy-Isovaleryl Carnitine [cytosol] → 3-Hydroxy-Isovaleryl Carnitine [extracellular]
   Evidence: PMID 19720082 Closed in the default model.

103. Transport of 11-Octadecenoyl Carnitine into the Mitochondrial Matrix
   L-carnitine + 11-Octadecenoyl Coenzyme A ⇌ CoA + 11-Octadecenoyl Carnitine  (cytosol)
   Genes: CPT1A or CPT1C or CPT1B

104. Transport of 11-Octadecenoyl Carnitine into the Mitochondrial Matrix
   11-Octadecenoyl Carnitine [cytosol] ⇌ 11-Octadecenoyl Carnitine [mitochondria]
   Genes: SLC25A20

105. Transport of 11-Octadecenoyl Carnitine into the Mitochondrial Matrix
   CoA + 11-Octadecenoyl Carnitine ⇌ L-carnitine + 11-Octadecenoyl Coenzyme A  (mitochondria)
   Genes: CPT2

106. Beta Oxidation Fatty Acid, EC 4.2.1.74
   5 CoA + 4 FAD + 5 H2O + 5 NAD+ + 11-Octadecenoyl Coenzyme A → 5 acetyl-CoA + 4 FADH2 + 5 H+ + 5 NADH + octanoyl-CoA  (mitochondria)
   Genes: ACADM or ACADS

107. Fatty Acid Beta Oxidation (C18:1->C16:1), Mitochondrial
   CoA + FAD + H2O + NAD+ + 11-Octadecenoyl Coenzyme A → acetyl-CoA + FADH2 + H+ + NADH + palmitoleoyl-CoA  (mitochondria)
   Genes: ACADVL and HADHA and HADHB
   Evidence: PMID 20195903, 20490924, 17143551

108. Beta Oxidation Fatty Acid, EC 4.2.1.74
   4 CoA + 3 FAD + 4 H2O + 4 NAD+ + palmitoleoyl-CoA → 4 acetyl-CoA + 3 FADH2 + 4 H+ + 4 NADH + octanoyl-CoA  (mitochondria)
   Genes: ACADM or ACADS

109. Fatty Acid Beta Oxidation (C16:1->C14:1), Mitochondrial
   CoA + FAD + H2O + NAD+ + palmitoleoyl-CoA → acetyl-CoA + FADH2 + H+ + NADH + 7-Tetradecenoyl Coenzyme A  (mitochondria)
   Genes: ACADVL and HADHA and HADHB
   Evidence: PMID 20195903, 20490924, 17143551

110. Fatty Acid Beta Oxidation (C14:1->C12:1), Mitochondrial
   CoA + FAD + H2O + NAD+ + 7-Tetradecenoyl Coenzyme A → acetyl-CoA + FADH2 + H+ + NADH + 5-Dodecenoyl Coenzyme A  (mitochondria)
   Genes: ACADVL and HADHA and HADHB
   Evidence: PMID 20195903, 20490924, 17143551

111. Fatty Acid Beta Oxidation (C12:1->C10:1), Mitochondrial
   CoA + FAD + H2O + NAD+ + 5-Dodecenoyl Coenzyme A → acetyl-CoA + FADH2 + H+ + NADH + trans-3-decenoyl-CoA  (mitochondria)
   Genes: ACADM and ECHS1 and HADH and ACAA2
   Evidence: PMID 20195903, 20490924, 17143551

112. Fatty Acid Beta Oxidation (C14:1->C14:1Oh), Mitochondrial
   FAD + H2O + 7-Tetradecenoyl Coenzyme A → FADH2 + 3-Hydroxy Tetradecenoyl-7 Coenzyme A  (mitochondria)
   Genes: ACADVL and HADHA
   Evidence: PMID 21281499

113. Transport of 3-Hydroxytetradecenoyl Coenzyme A from Mitochondria into Cytosol
   3-Hydroxy Tetradecenoyl-7 Coenzyme A [mitochondria] ⇌ 3-Hydroxy Tetradecenoyl-7 Coenzyme A [cytosol]
   Genes: DBI
   Evidence: PMID 20511713, 11859412, 16908521, 8001684

114. Production of 3-Hydroxyhexadecenoylcoa
   FAD + H2O + palmitoleoyl-CoA → FADH2 + 3-Hydroxyhexadecenoyl Coenzyme A  (mitochondria)
   Genes: ACADVL and HADHA
   Evidence: PMID 9510849, 10657369

115. Transport of 3-Hydroxyhexadecenoylcoa from Mitochondria into the Cytosol
   3-Hydroxyhexadecenoyl Coenzyme A [mitochondria] ⇌ 3-Hydroxyhexadecenoyl Coenzyme A [cytosol]
   Genes: DBI
   Evidence: PMID 20511713, 11859412, 16908521, 8001684

116. Beta Oxidation of Fatty Acid, EC 4.2.1.74
   5 CoA + 2 FAD + 5 H2O + linolenoyl-CoA + 5 NAD+ → 5 acetyl-CoA + 2 FADH2 + 5 H+ + 5 NADH + octanoyl-CoA  (mitochondria)
   Genes: ACADM or ACADS

117. Fatty Acid Beta Oxidation (C18:3->C16:3), Mitochondrial
   CoA + FAD + H2O + linolenoyl-CoA + NAD+ → acetyl-CoA + FADH2 + H+ + NADH + 7,10,13-Hexadecatrienoyl Coenzyme A  (mitochondria)
   Genes: ACADVL and HADHA and HADHB
   Evidence: PMID 20195903, 20490924, 17143551

118. Fatty Acid Beta Oxidation (C16:3->C14:3), Mitochondrial
   CoA + FAD + H2O + NAD+ + 7,10,13-Hexadecatrienoyl Coenzyme A → acetyl-CoA + FADH2 + H+ + NADH + 5,8,11-Tetradecatrienoyl Coenzyme A  (mitochondria)
   Genes: ACADVL and HADHA and HADHB
   Evidence: PMID 20195903, 20490924, 17143551

119. Fatty Acid Beta Oxidation (C14:3->C12:3), Mitochondrial
   CoA + FAD + H2O + NAD+ + 5,8,11-Tetradecatrienoyl Coenzyme A → acetyl-CoA + FADH2 + H+ + NADH + 3,6,9-Dodecatrienoyl Coenzyme A  (mitochondria)
   Genes: ACADVL and HADHA and HADHB
   Evidence: PMID 20195903, 20490924, 17143551

120. Isomerization (C12:3), Mitochondrial
   3,6,9-Dodecatrienoyl Coenzyme A → 2,6,9-Dodecatrienoyl Coenzyme A  (mitochondria)
   Genes: ECI1
   Evidence: PMID 15351645

121. Fatty Acid Beta Oxidation (C12:3->C10:2), Mitochondrial
   CoA + H2O + NAD+ + 2,6,9-Dodecatrienoyl Coenzyme A → acetyl-CoA + H+ + NADH + 4,7-Decadienoyl Coenzyme A  (mitochondria)
   Genes: ECHS1 and HADH and ACAA2
   Evidence: PMID 20195903, 20490924, 17143551

122. Fatty Acid Beta Oxidation (C10:2->C10:3), Mitochondrial
   FAD + 4,7-Decadienoyl Coenzyme A → FADH2 + 2,4,7-Decatrienoyl Coenzyme A  (mitochondria)
   Genes: ACADM
   Evidence: PMID 15337167

123. Fatty Acid Beta Oxidation (C10:3->C10:2), Mitochondrial
   H+ + NADPH + 2,4,7-Decatrienoyl Coenzyme A → NADP+ + 3,7-Decadienoyl Coenzyme A  (mitochondria)
   Genes: DECR1
   Evidence: PMID 7818482

124. Isomerization (C10:2), Mitochondrial
   3,7-Decadienoyl Coenzyme A → 2,7-Decadienoyl Coenzyme A  (mitochondria)
   Genes: ECI1
   Evidence: PMID 15351645

125. Fatty Acid Beta Oxidation (C10:2->C8:1), Mitochondrial
   CoA + H2O + NAD+ + 2,7-Decadienoyl Coenzyme A → acetyl-CoA + H+ + NADH + 5-Octenoyl Coenzyme A  (mitochondria)
   Genes: ECHS1 and HADH and ACAA2
   Evidence: PMID 20195903, 20490924, 17143551

126. Fatty Acid Beta Oxidation (C8:1->C6:1), Mitochondrial
   CoA + FAD + H2O + NAD+ + 5-Octenoyl Coenzyme A → acetyl-CoA + FADH2 + H+ + NADH + 3-Hexenoyl Coenzyme A  (mitochondria)
   Genes: ACADM and ECHS1 and HADH and ACAA2
   Evidence: PMID 20195903, 20490924, 17143551

127. Isomerization (C6:1), Mitochondrial
   3-Hexenoyl Coenzyme A → (2E)-hexenoyl-CoA  (mitochondria)
   Genes: ECI1
   Evidence: PMID 15351645

128. Hydrolysis of 7, 10, 13-Hexadecatrienoylcoa to 7, 10, 13-Hexadecatrienoic Acid, EC 3.1.2.2
   H2O + 7,10,13-Hexadecatrienoyl Coenzyme A → CoA + H+ + (Z,Z,Z)-7,10,13-Hexadecatrienoic Acid  (mitochondria)
   Genes: ACOT7 or ACOT8 or ACOT13 or ACOT2
   Evidence: PMID 11755680 Closed in the default model.

129. Beta Oxidation Fatty Acid, EC 4.2.1.74
   5 CoA + 4 FAD + 5 H2O + 5 NAD+ + oleoyl-CoA → 5 acetyl-CoA + 4 FADH2 + 5 H+ + 5 NADH + octanoyl-CoA  (mitochondria)
   Genes: ACADM or ACADS

130. Fatty-Acid- Coenzyme A Ligase, EC 6.2.1.3
   ATP + CoA + Phytanate ⇌ AMP + phytanoyl-CoA + PPi  (cytosol)
   Genes: SLC27A2

131. Fatty-Acid- Coenzyme A Ligase (Butanoate), Mitochondrial, EC 6.2.1.2
   ATP + CoA + butyrate → AMP + butyryl-CoA + PPi  (mitochondria)
   Genes: ACSM1
   Evidence: PMID 11470804, 3297476 Closed in the default model.

132. Beta Oxidation of Long Chain Fatty Acid (Odd Chain), EC 1.3.99.3
   7 CoA + 7 FAD + 7 H2O + heptadecanoyl-CoA + 7 NAD+ → 7 acetyl-CoA + 7 FADH2 + 7 H+ + 7 NADH + propanoyl-CoA  (mitochondria)
   Genes: ACADM
   Evidence: PMID 2565344

133. Beta Oxidation of Fatty Acid, EC 4.2.1.74
   5 CoA + 3 FAD + 5 H2O + linoleoyl-CoA + 5 NAD+ → 5 acetyl-CoA + 3 FADH2 + 5 H+ + 5 NADH + octanoyl-CoA  (mitochondria)
   Genes: ACADM or ACADS

134. Beta Oxidation of Fatty Acid, EC 4.2.1.74
   (6Z,9Z)-octadecadienoyl-CoA + 5 CoA + 3 FAD + 5 H2O + 5 NAD+ → 5 acetyl-CoA + 3 FADH2 + 5 H+ + 5 NADH + octanoyl-CoA  (mitochondria)
   Genes: ACADM or ACADS

135. Beta Oxidation of Long Chain Fatty Acid, EC 4.2.1.74
   CoA + eicosanoyl-CoA + FAD + H2O + NAD+ → acetyl-CoA + FADH2 + H+ + NADH + stearoyl-CoA  (mitochondria)
   Genes: ACADM or ACADS

136. Beta Oxidation of Long Chain Fatty Acid, EC 1.3.99.3
   CoA + FAD + H2O + NAD+ + stearoyl-CoA → acetyl-CoA + FADH2 + H+ + NADH + palmitoyl-CoA  (mitochondria)
   Genes: ACADM or ACADS
   Evidence: PMID 2565344, 3035565

137. Beta Oxidation of Long Chain Fatty Acid, EC 1.3.99.3
   7 CoA + 7 FAD + 7 H2O + 7 NAD+ + palmitoyl-CoA → 8 acetyl-CoA + 7 FADH2 + 7 H+ + 7 NADH  (mitochondria)
   Genes: ACADM or ACADS
   Evidence: PMID 2565344, 3035565

138. Beta Oxidation of Long Chain Fatty Acid, EC 4.2.1.74
   4 CoA + 4 FAD + 4 H2O + 4 NAD+ + palmitoyl-CoA → 4 acetyl-CoA + 4 FADH2 + 4 H+ + 4 NADH + octanoyl-CoA  (mitochondria)
   Genes: ACADM or ACADS

139. Trans-Hexadec-2-Enoyl Coenzyme A Reductase, EC 1.3.1.38
   NADP+ + palmitoyl-CoA → (2E)-hexadecenoyl-CoA + H+ + NADPH  (mitochondria)
   Genes: PECR or MECR
   Evidence: PMID 12654921 Closed in the default model.

140. Palmitoyl Coenzyme A:Oxygen 2-Oxidoreductase, EC 1.3.99.3
   palmitoyl-CoA + ubiquinone → (2E)-hexadecenoyl-CoA + ubiquinol  (mitochondria)
   Genes: ACADVL or ACOX3 or ACADL or ACADM or ACOX1
   Evidence: PMID 17603022, 1774065, 3597357, 6240978, 7876265 Closed in the default model.

141. Fatty Acid Beta Oxidation (C16->C14), Mitochondrial
   CoA + FAD + H2O + NAD+ + palmitoyl-CoA → acetyl-CoA + FADH2 + H+ + myristoyl-CoA + NADH  (mitochondria)
   Genes: ACADVL and HADHA and HADHB
   Evidence: PMID 20195903, 20490924, 17143551

142. Beta Oxidation of Long Chain Fatty Acid, EC 1.3.99.3
   6 CoA + 6 FAD + 6 H2O + myristoyl-CoA + 6 NAD+ → 7 acetyl-CoA + 6 FADH2 + 6 H+ + 6 NADH  (mitochondria)
   Genes: ACADM or ACADS
   Evidence: PMID 2565344

143. Trans-Tetradec-2-Enoyl Coenzyme A Reductase, EC 1.3.1.38
   myristoyl-CoA + NADP+ ⇌ (2E)-tetradecenoyl-CoA + H+ + NADPH  (mitochondria)
   Genes: PECR or MECR
   Evidence: PMID 12654921

144. Acyl-CoA Oxidase, EC 1.3.3.6
   myristoyl-CoA + ubiquinone → (2E)-tetradecenoyl-CoA + ubiquinol  (mitochondria)
   Genes: ACOX3 or ACOX1
   Evidence: PMID 17603022, 1774065, 3597357, 6240978, 7876265 Closed in the default model.

145. Fatty Acid Beta Oxidation (C14->C12), Mitochondrial
   CoA + FAD + H2O + myristoyl-CoA + NAD+ → acetyl-CoA + FADH2 + H+ + lauroyl-CoA + NADH  (mitochondria)
   Genes: ACADVL and HADHA and HADHB
   Evidence: PMID 20195903, 20490924, 17143551

146. Trans-Dodec-2-Enoyl Coenzyme A Reductase, EC 1.3.1.38
   lauroyl-CoA + NADP+ → (2E)-dodecenoyl-CoA + H+ + NADPH  (mitochondria)
   Genes: PECR or MECR
   Evidence: PMID 12654921 Closed in the default model.

147. Acyl-CoA Oxidase, EC 1.3.3.6
   lauroyl-CoA + ubiquinone → (2E)-dodecenoyl-CoA + ubiquinol  (mitochondria)
   Genes: ACOX3 or ACOX1
   Evidence: PMID 17603022, 1774065, 3597357, 6240978, 7876265 Closed in the default model.

148. Fatty Acid Beta Oxidation (C12->C10), Mitochondrial
   CoA + FAD + H2O + lauroyl-CoA + NAD+ → acetyl-CoA + decanoyl-CoA + FADH2 + H+ + NADH  (mitochondria)
   Genes: ACADM and ECHS1 and HADH and ACAA2
   Evidence: PMID 20195903, 20490924, 17143551

149. Trans-Dec-2-Enoyl Coenzyme A Reductase, EC 1.3.1.38
   decanoyl-CoA + NADP+ → (2E)-decenoyl-CoA + H+ + NADPH  (mitochondria)
   Genes: PECR or MECR
   Evidence: PMID 12654921 Closed in the default model.

150. Fatty Acid Beta Oxidation (C10:1->C8), Mitochondrial
   (2E)-decenoyl-CoA + CoA + H2O + NAD+ → acetyl-CoA + H+ + NADH + octanoyl-CoA  (mitochondria)
   Genes: ECHS1 and HADH and ACAA2
   Evidence: PMID 20195903, 20490924, 17143551

151. Acyl-CoA Oxidase, EC 1.3.3.6
   decanoyl-CoA + ubiquinone → (2E)-decenoyl-CoA + ubiquinol  (mitochondria)
   Genes: ACOX3 or ACOX1
   Evidence: PMID 17603022, 1774065, 3597357, 6240978, 7876265 Closed in the default model.

152. Fatty Acid Beta Oxidation (C10->Ohc10), Mitochondrial
   decanoyl-CoA + FAD + H2O → (S)-hydroxydecanoyl-CoA + FADH2  (mitochondria)
   Genes: ACADM and ECHS1
   Evidence: PMID 1730577, 1912723, 7318031

153. Transport of (S)-3-Hydroxydecanoyl Coenzyme A from Mitochondria into the Cytosol
   (S)-hydroxydecanoyl-CoA [mitochondria] ⇌ (S)-hydroxydecanoyl-CoA [cytosol]
   Genes: DBI
   Evidence: PMID 20511713, 11859412, 16908521, 8001684

154. Fatty Acid Beta Oxidation (C10->C8), Mitochondrial
   CoA + decanoyl-CoA + FAD + H2O + NAD+ → acetyl-CoA + FADH2 + H+ + NADH + octanoyl-CoA  (mitochondria)
   Genes: ACADM and ECHS1 and HADH and ACAA2
   Evidence: PMID 20195903, 20490924, 17143551

155. Fatty Acid Beta Oxidation (C12->Ohc12), Mitochondrial
   FAD + H2O + lauroyl-CoA → (S)-3-hydroxydodecanoyl-CoA + FADH2  (mitochondria)
   Genes: ACADM and ECHS1
   Evidence: PMID 1730577

156. Transport of (S)-3-Hydroxydodecanoyl Coenzyme A from Mitochondria into the Cytosol
   (S)-3-hydroxydodecanoyl-CoA [mitochondria] ⇌ (S)-3-hydroxydodecanoyl-CoA [cytosol]
   Genes: DBI
   Evidence: PMID 20511713, 11859412, 16908521, 8001684

157. Fatty Acid Beta Oxidation (C14->C14Oh), Mitochondrial
   FAD + H2O + myristoyl-CoA → (S)-3-hydroxytetradecanoyl-CoA + FADH2  (mitochondria)
   Genes: ACADVL and HADHA
   Evidence: PMID 11427448

158. Transport of (S)-3-Hydroxytetradecanoyl Coenzyme A from Mitochondria into the Cytosol
   (S)-3-hydroxytetradecanoyl-CoA [mitochondria] ⇌ (S)-3-hydroxytetradecanoyl-CoA [cytosol]
   Genes: DBI
   Evidence: PMID 20511713, 11859412, 16908521, 8001684

159. Fatty Acid Beta Oxidation (C16->C16Oh), Mitochondrial
   FAD + H2O + palmitoyl-CoA → FADH2 + 3-Hydroxyhexadecanoyl Coenzyme A  (mitochondria)
   Genes: ACADVL and HADHA
   Evidence: PMID 9510849, 10657369

160. Transport of 3-Hydroxyhexadecanoylcoa from Mitochondria into the Cytosol
   3-Hydroxyhexadecanoyl Coenzyme A [mitochondria] ⇌ 3-Hydroxyhexadecanoyl Coenzyme A [cytosol]
   Genes: DBI
   Evidence: PMID 20511713, 11859412, 16908521, 8001684

161. Fatty Acid Beta Oxidation (C18->C18Oh), Mitochondrial
   FAD + H2O + stearoyl-CoA → FADH2 + (S)-3-Hydroxyoctadecanoyl Coenzyme A  (mitochondria)
   Genes: ACADVL and HADHA
   Evidence: PMID 11751554

Subsystem: Fatty acid oxidation